Pathway: Citrate cycle (TCA cycle) - Buchnera aphidicola Sg (Schizaphis graminum)
KEGG pathway bas00020
Organism: Buchnera aphidicola Sg (Schizaphis graminum) (Prokaryotes > Bacteria > Enterobacteria > Buchnera)
Projected from a reference pathway through KEGG orthologs, so not all of it need apply to this organism.
Class: Metabolism > Carbohydrate metabolism

The citrate cycle (TCA cycle, Krebs cycle) is an important aerobic pathway for the final steps of the oxidation of carbohydrates and fatty acids. The cycle starts with acetyl-CoA, the activated form of acetate, derived from glycolysis and pyruvate oxidation for carbohydrates and from beta oxidation of fatty acids. The two-carbon acetyl group in acetyl-CoA is transferred to the four-carbon compound of oxaloacetate to form the six-carbon compound of citrate. In a series of reactions two carbons in citrate are oxidized to CO2 and the reaction pathway supplies NADH for use in the oxidative phosphorylation and other metabolic processes. The pathway also supplies important precursor metabolites including 2-oxoglutarate. At the end of the cycle the remaining four-carbon part is transformed back to oxaloacetate. According to the genome sequence data, many organisms seem to lack genes for the full cycle, but contain genes for specific segments.

## Pyruvate oxidation, pyruvate => acetyl-CoA (module M00307, complete in this genome)
Step 1: Pyruvate + Thiamin diphosphate => 2-(alpha-Hydroxyethyl)thiamine diphosphate. Pyruvate + Thiamin diphosphate <=> 2-(alpha-Hydroxyethyl)thiamine diphosphate + CO2 (R00014, EC 1.2.4.1). Catalysed by pyruvate dehydrogenase E1 component: aceE (BUsg_199).
Step 2: 2-(alpha-Hydroxyethyl)thiamine diphosphate + Enzyme N6-(lipoyl)lysine <=> [Dihydrolipoyllysine-residue acetyltransferase] S-acetyldihydrolipoyllysine + Thiamin diphosphate (R03270, EC 1.2.4.1). Catalysed by pyruvate dehydrogenase E1 component: aceE.
Step 3: [Dihydrolipoyllysine-residue acetyltransferase] S-acetyldihydrolipoyllysine <=> Acetyl-CoA + Enzyme N6-(dihydrolipoyl)lysine. Acetyl-CoA + Enzyme N6-(dihydrolipoyl)lysine <=> CoA + [Dihydrolipoyllysine-residue acetyltransferase] S-acetyldihydrolipoyllysine (R02569, EC 2.3.1.12). Catalysed by pyruvate dehydrogenase E2 component (dihydrolipoyllysine-residue acetyltransferase): aceF (BUsg_200).
  Alternative to steps 1-3: Pyruvate => Acetyl-CoA. Pyruvate + CoA + NAD+ <=> Acetyl-CoA + CO2 + NADH + H+ (R00209, EC 1.2.1.104). Catalysed by pyruvate dehydrogenase E1 component: aceE; dihydrolipoyl dehydrogenase: lpdA (BUsg_201); pyruvate dehydrogenase E2 component (dihydrolipoyllysine-residue acetyltransferase): aceF.
Step 4: Enzyme N6-(dihydrolipoyl)lysine <=> Enzyme N6-(lipoyl)lysine. Enzyme N6-(dihydrolipoyl)lysine + NAD+ <=> Enzyme N6-(lipoyl)lysine + NADH + H+ (R07618, EC 1.8.1.4). Catalysed by dihydrolipoyl dehydrogenase: lpdA.

## Further reactions
  2-Oxoglutarate + Thiamin diphosphate => 3-Carboxy-1-hydroxypropyl-ThPP. 2-Oxoglutarate + Thiamin diphosphate <=> 3-Carboxy-1-hydroxypropyl-ThPP + CO2 (R00621, EC 1.2.4.2). Catalysed by 2-oxoglutarate dehydrogenase E1 component: sucA (BUsg_292).
  3-Carboxy-1-hydroxypropyl-ThPP + Enzyme N6-(lipoyl)lysine <=> [Dihydrolipoyllysine-residue succinyltransferase] S-succinyldihydrolipoyllysine + Thiamin diphosphate (R03316, EC 1.2.4.2). Catalysed by 2-oxoglutarate dehydrogenase E1 component: sucA.
  [Dihydrolipoyllysine-residue succinyltransferase] S-succinyldihydrolipoyllysine <=> Succinyl-CoA + Enzyme N6-(dihydrolipoyl)lysine. Succinyl-CoA + Enzyme N6-(dihydrolipoyl)lysine <=> CoA + [Dihydrolipoyllysine-residue succinyltransferase] S-succinyldihydrolipoyllysine (R02570, EC 2.3.1.61). Catalysed by 2-oxoglutarate dehydrogenase E2 component (dihydrolipoamide succinyltransferase): sucB (BUsg_293).

## Modules complete in this genome
  Pyruvate oxidation, pyruvate => acetyl-CoA (M00307)
